ecYeastGEM_HiT (SysBioChalmers/workshops): Exchange and demand reactions
Organism: Saccharomyces cerevisiae S288C
475 reactions.

Boundary reactions, extracellular, leaves the system: (1->3)-beta-D-glucan; (R)-carnitine; (R)-lactate; (R)-mevalonate; (R)-pantothenate; (R,R)-2,3-butanediol; (S)-3-methyl-2-oxopentanoate; (S)-lactate; (S)-malate; 1-(sn-glycero-3-phospho)-1D-myo-inositol; 1-acylglycerophosphocholine; 2'-deoxyadenosine; 2'-deoxyguanosine; 2'-deoxyinosine; 2'-deoxyuridine; 2-isopropylmalate; 2-methylbutanal; 2-methylbutanol; 2-methylbutyl acetate; 2-oxoglutarate; 2-phenylethanol; 3-methylbutanal; 4-aminobenzoate; 5-aminolevulinate; 5-formyltetrahydrofolic acid; 7,8-diaminononanoate; 8-amino-7-oxononanoate; 9H-xanthine; acetaldehyde; acetate; adenine; adenosine 3',5'-bismonophosphate; adenosine; allantoate; allantoin; trehalose; alpha-D-glucosamine 6-phosphate; ammonium; biotin; carbon dioxide; choline; citrate; cytidine; cytosine; D-arabinose; D-fructose; D-galactose; D-galacturonate; D-glucitol; D-mannose; D-ribose; D-xylose; decanoate; deoxycytidine; dTTP; episterol; ergosterol; ethanol; ethanolamine; ethyl acetate; fecosterol; FMN; folate; formate; fumarate; gamma-aminobutyrate; glutathione disulfide; glutathione; glycerol; L-glycine; glycolaldehyde; glyoxylate; guanine; guanosine; H+; hexadecanal; hypoxanthine; indol-3-ylacetaldehyde; inosine; iron(2+); isoamyl acetate; isoamylol; isobutanol; isobutyl acetate; isobutyraldehyde; L-alanine; L-arabinitol; L-arabinose; L-arginine; L-asparagine; L-aspartate; L-cysteine; L-glucitol; L-glutamate; L-glutamine; L-histidine; L-homoserine; L-isoleucine; L-leucine; L-lysine; L-methionine; L-phenylalanine; L-proline; L-serine; L-sorbose; L-threonine; L-tryptophan; L-tyrosine; L-valine; lanosterol; laurate; maltose; myo-inositol; N,N'-diformyldityrosine; nicotinate; NMN; octanoate; ornithine; oxaloacetate; palmitate; palmitoleate; pectin; phenethyl acetate; phenylacetaldehyde; phosphate; potassium; putrescine; pyridoxine; pyruvate; riboflavin; S-adenosyl-L-methionine; S-methyl-L-methionine; sn-glycero-3-phosphocholine; sodium; spermidine; spermine; stearate; succinate; sucrose; sulphate; sulphite; taurine; TDP; thiamine; TMP; thymidine; tryptophol; uracil; urea; uridine.

Boundary reactions, extracellular, leaves the system: H2O; xanthosine; xylitol; zymosterol; 14-demethyllanosterol; ergosta-5,7,22,24(28)-tetraen-3beta-ol; butyrate; hexanoate; oleate; myristate; raffinose; melibiose; cysteamine; methanol; Ala-Gly; 3-oxalomalate(3-); 6-O-alpha-D-glucopyranosyl-D-fructofuranose; 5-dehydro-D-gluconate; D-tagatose; turanose; D-glucose 6-phosphate; alpha-maltotriose; D-glucose 1-phosphate; methyl alpha-D-glucopyranoside; D-Glucosamine; glycerone; Ala-Gln; Ala-Leu; Gly-Gln; Ala-His; Gly-Asn; Ala-Glu; Gly-Met; Ala-Asp; Gly-Glu; Ala-Thr; Met-Ala; L-citrulline; 2-aminobutanoate; choline phosphate; glycerol 1-phosphate; 2-phospho-D-glyceric acid; GMP; 3-phospho-serine; O-phosphonatooxy-D-serine(2-); diphosphate; triphosphate; phosphoenolpyruvate; N(omega)-phospho-L-arginine; carbamoyl phosphate; O-phosphoethanolamine; cysteamine S-phosphate; guanosine 2'-monophosphate; glycerol 2-phosphate(2-); 3'-GMP; 2-phosphoglycolate; 6-phospho-D-gluconate; D-mannose 6-phosphate; 2',3'-cyclic GMP; O(4)-phospho-L-tyrosine; O-phospho-L-threonine; 3-phosphonato-D-glycerate(3-); adenosine 2'-phosphate; 3'-AMP; 2',3'-cyclic AMP; D-mannose 1-phosphate; AMP; N(alpha)-acetyl-L-methionine; L-Methionine S-oxide; 3-sulfino-L-alanine; N-acetyl-L-cysteine; L-cysteate; 2-hydroxyethane-1-sulfonate; acetoacetate; N-acetyl-L-glutamate; UMP; CMP; thymidine 5'-monophosphate; thymidine 3'-monophosphate; cytidine 2'-phosphate; uridine 2'-phosphate; 3'-UMP; 2',3'-cyclic CMP; 2',3'-cyclic UMP.

Boundary reactions, extracellular, closed by default: D-glucose; oxygen; (1->3)-beta-D-glucan; (R)-carnitine; (R)-lactate; (R)-mevalonate; (R)-pantothenate; (R,R)-2,3-butanediol; (S)-3-methyl-2-oxopentanoate; (S)-lactate; (S)-malate; 1-(sn-glycero-3-phospho)-1D-myo-inositol; 1-acylglycerophosphocholine; 2'-deoxyadenosine; 2'-deoxyguanosine; 2'-deoxyinosine; 2'-deoxyuridine; 2-isopropylmalate; 2-methylbutanal; 2-methylbutanol; 2-methylbutyl acetate; 2-oxoglutarate; 2-phenylethanol; 3-methylbutanal; 4-aminobenzoate; 5-aminolevulinate; 5-formyltetrahydrofolic acid; 7,8-diaminononanoate; 8-amino-7-oxononanoate; 9H-xanthine; acetaldehyde; acetate; adenine; adenosine 3',5'-bismonophosphate; adenosine; allantoate; allantoin; trehalose; alpha-D-glucosamine 6-phosphate; biotin; carbon dioxide; choline; citrate; cytidine; cytosine; D-arabinose; D-fructose; D-galactose; D-galacturonate; D-glucitol; D-mannose; D-ribose; D-xylose; decanoate; deoxycytidine; dTTP; episterol; ergosterol; ethanol; ethanolamine; ethyl acetate; fecosterol; FMN; folate; formate; fumarate; gamma-aminobutyrate; glutathione disulfide; glutathione; glycerol; L-glycine; glycolaldehyde; glyoxylate; guanine; guanosine; hexadecanal; hypoxanthine; indol-3-ylacetaldehyde; inosine; isoamyl acetate; isoamylol; isobutanol; isobutyl acetate; isobutyraldehyde; L-alanine; L-arabinitol; L-arabinose; L-arginine; L-asparagine; L-aspartate; L-cysteine; L-glucitol; L-glutamate; L-glutamine; L-histidine; L-homoserine; L-isoleucine; L-leucine; L-lysine; L-methionine; L-phenylalanine; L-proline; L-serine; L-sorbose; L-threonine; L-tryptophan; L-tyrosine; L-valine; lanosterol; laurate; maltose; myo-inositol; N,N'-diformyldityrosine; nicotinate; NMN; octanoate; ornithine; oxaloacetate; palmitate; palmitoleate; pectin; phenethyl acetate; phenylacetaldehyde; putrescine; pyridoxine; pyruvate; riboflavin; S-adenosyl-L-methionine; S-methyl-L-methionine; sn-glycero-3-phosphocholine; spermidine; spermine; stearate; succinate; sucrose; sulphite; taurine; TDP; thiamine; TMP; thymidine; tryptophol; uracil; urea; uridine; xanthosine; xylitol; zymosterol; 14-demethyllanosterol; ergosta-5,7,22,24(28)-tetraen-3beta-ol.

Boundary reactions, extracellular, closed by default: butyrate; hexanoate; oleate; myristate; raffinose; melibiose; cysteamine; methanol; Ala-Gly; 3-oxalomalate(3-); 6-O-alpha-D-glucopyranosyl-D-fructofuranose; 5-dehydro-D-gluconate; D-tagatose; turanose; D-glucose 6-phosphate; alpha-maltotriose; D-glucose 1-phosphate; methyl alpha-D-glucopyranoside; D-Glucosamine; glycerone; Ala-Gln; Ala-Leu; Gly-Gln; Ala-His; Gly-Asn; Ala-Glu; Gly-Met; Ala-Asp; Gly-Glu; Ala-Thr; Met-Ala; L-citrulline; 2-aminobutanoate; choline phosphate; glycerol 1-phosphate; 2-phospho-D-glyceric acid; GMP; 3-phospho-serine; O-phosphonatooxy-D-serine(2-); diphosphate; triphosphate; phosphoenolpyruvate; N(omega)-phospho-L-arginine; carbamoyl phosphate; O-phosphoethanolamine; cysteamine S-phosphate; guanosine 2'-monophosphate; glycerol 2-phosphate(2-); 3'-GMP; 2-phosphoglycolate; 6-phospho-D-gluconate; D-mannose 6-phosphate; 2',3'-cyclic GMP; O(4)-phospho-L-tyrosine; O-phospho-L-threonine; 3-phosphonato-D-glycerate(3-); adenosine 2'-phosphate; 3'-AMP; 2',3'-cyclic AMP; D-mannose 1-phosphate; AMP; N(alpha)-acetyl-L-methionine; L-Methionine S-oxide; 3-sulfino-L-alanine; N-acetyl-L-cysteine; L-cysteate; 2-hydroxyethane-1-sulfonate; acetoacetate; N-acetyl-L-glutamate; UMP; CMP; thymidine 5'-monophosphate; thymidine 3'-monophosphate; cytidine 2'-phosphate; uridine 2'-phosphate; 3'-UMP; 2',3'-cyclic CMP; 2',3'-cyclic UMP.

Boundary reactions, cytoplasm, leaves the system: biomass.

Boundary reactions, extracellular, enters the system: ammonium; D-glucose; H+; iron(2+); oxygen; phosphate; potassium; sodium; sulphate; H2O.

Boundary reactions, cytoplasm, closed by default: biomass.

Boundary reactions, cytoplasm, enters the system: prot_pool.